Pathway: Metabolic pathways - Isoptericola dokdonensis (part 4 of 7)
KEGG pathway ido01100
Organism: Isoptericola dokdonensis (Prokaryotes > Bacteria > Actinomycetota > Isoptericola)
Projected from a reference pathway through KEGG orthologs, so not all of it need apply to this organism.

[Fatty acid biosynthesis, initiation (module M00082, partly present)]
Step 1: Acetyl-CoA <=> Malonyl-CoA. ATP + Acetyl-CoA + HCO3- <=> ADP + Orthophosphate + Malonyl-CoA (R00742, EC 6.4.1.2). Catalysed by acetyl-CoA/propionyl-CoA/long-chain acyl-CoA carboxylase, biotin carboxylase, biotin carboxyl carrier protein: cfiB (I598_1309).
Step 2: Malonyl-CoA <=> Malonyl-[acyl-carrier protein]. Malonyl-CoA + Acyl-carrier protein <=> CoA + Malonyl-[acyl-carrier protein] (R01626, EC 2.3.1.39). Catalysed by [acyl-carrier-protein] S-malonyltransferase: fabD (I598_0291).
Step 3: From the substrate of step 1: Acetyl-CoA <=> Acetyl-[acyl-carrier protein]. Reaction R01624. No gene is listed for this step.
Step 4: Acetyl-[acyl-carrier protein] + Malonyl-[acyl-carrier protein] <=> Acetoacetyl-[acp]. Acetyl-[acyl-carrier protein] + Malonyl-[acyl-carrier protein] <=> Acetoacetyl-[acp] + CO2 + Acyl-carrier protein (R04355, EC 2.3.1.179). Catalysed by 3-oxoacyl-[acyl-carrier-protein] synthase II: fabF (I598_0288), kasA (I598_2546).
* Alternative to steps 3-4: Acetyl-CoA + Malonyl-[acyl-carrier protein] <=> Acetoacetyl-[acp]. Acetyl-CoA + Malonyl-[acyl-carrier protein] <=> Acetoacetyl-[acp] + CoA + CO2 (R10707, EC 2.3.1.180). Catalysed by 3-oxoacyl-[acyl-carrier-protein] synthase III: fabH_1 (I598_0290), fabH_2 (I598_1809).

[Adenine ribonucleotide degradation, AMP => Urate (module M00958, partly present)]
Step 1: AMP <=> IMP. Reaction R00181. No gene is listed for this step.
Step 2: IMP <=> Inosine. IMP + H2O <=> Inosine + Orthophosphate (R01126, EC 3.1.3.5). Catalysed by 5'-nucleotidase: cel5A (I598_2022), yhcR (I598_2646); 5'-nucleotidase: nagD (I598_2081).
Step 3: From the substrate of step 1: AMP <=> Adenosine. AMP + H2O <=> Adenosine + Orthophosphate (R00183, EC 3.1.3.5). Catalysed by 5'-nucleotidase: cel5A, yhcR; 5'-nucleotidase: nagD.
Step 4: Adenosine <=> Inosine. Adenosine + H2O <=> Inosine + Ammonia (R01560, EC 3.5.4.4). Catalysed by adenosine deaminase: I598_1319, I598_1660; purine-nucleoside/S-methyl-5'-thioadenosine phosphorylase / adenosine deaminase: yfiH (I598_0964).
Step 5: Inosine <=> Hypoxanthine. Inosine + Orthophosphate <=> Hypoxanthine + alpha-D-Ribose 1-phosphate (R01863, EC 2.4.2.1). Catalysed by purine-nucleoside phosphorylase: punA (I598_1313); purine-nucleoside/S-methyl-5'-thioadenosine phosphorylase / adenosine deaminase: yfiH.
Step 6: Hypoxanthine <=> Xanthine. Reaction R01768 or R01769. No gene is listed for this step.
Step 7: Xanthine <=> Urate. Reaction R02103 or R02107. No gene is listed for this step.

[Tyrosine biosynthesis, chorismate => HPP => tyrosine (module M00025, partly present)]
Step 1: Chorismate <=> Prephenate (R01715, EC 5.4.99.5). Catalysed by chorismate mutase: tyrA (I598_1126).
Step 2: Prephenate <=> 3-(4-Hydroxyphenyl)pyruvate. Prephenate + NAD+ <=> 3-(4-Hydroxyphenyl)pyruvate + CO2 + NADH + H+ (R01728, EC 1.3.1.12). Catalysed by prephenate dehydrogenase: I598_1352.
Step 3: 3-(4-Hydroxyphenyl)pyruvate <=> L-Tyrosine. L-Tyrosine + 2-Oxoglutarate <=> 3-(4-Hydroxyphenyl)pyruvate + L-Glutamate (R00734, EC 2.6.1.9). Catalysed by histidinol-phosphate aminotransferase: hisC, pat_2.

[GABA (gamma-Aminobutyrate) shunt (module M00027, partly present)]
Step 1: L-Glutamate <=> 4-Aminobutanoate. L-Glutamate <=> 4-Aminobutanoate + CO2 (R00261, EC 4.1.1.15). Catalysed by glutamate decarboxylase: gadB_2.
Step 2: 4-Aminobutanoate <=> Succinate semialdehyde. Reaction R01648 or R10178. No gene is listed for this step.
Step 3: Succinate semialdehyde <=> Succinate. Succinate semialdehyde + NAD+ + H2O <=> Succinate + NADH + H+ (R00713, EC 1.2.1.16). Catalysed by succinate-semialdehyde dehydrogenase / glutarate-semialdehyde dehydrogenase: gabD1 (I598_0170), gabD (I598_1028), gabD2 (I598_1559), davD (I598_2466). Alternatively: Succinate semialdehyde + NADP+ + H2O <=> Succinate + NADPH + H+ (R00714, EC 1.2.1.16, 1.2.1.79). Catalysed by succinate-semialdehyde dehydrogenase / glutarate-semialdehyde dehydrogenase: gabD1, gabD, gabD2, davD.

[C1-unit interconversion, prokaryotes (module M00140, partly present)]
Step 1: Tetrahydrofolate <=> 5,10-Methylenetetrahydrofolate. 5,10-Methylenetetrahydrofolate + Glycine + H2O <=> Tetrahydrofolate + L-Serine (R00945, EC 2.1.2.1). Catalysed by glycine hydroxymethyltransferase: glyA1 (I598_1448).
Step 2: 5,10-Methylenetetrahydrofolate <=> 5,10-Methenyltetrahydrofolate. 5,10-Methylenetetrahydrofolate + NADP+ <=> 5,10-Methenyltetrahydrofolate + NADPH (R01220, EC 1.5.1.5). Catalysed by methylenetetrahydrofolate dehydrogenase (NADP+) / methenyltetrahydrofolate cyclohydrolase: folD (I598_1447).
Step 3: 5,10-Methenyltetrahydrofolate <=> 10-Formyltetrahydrofolate. 5,10-Methenyltetrahydrofolate + H2O <=> 10-Formyltetrahydrofolate + H+ (R01655, EC 3.5.4.9). Catalysed by methylenetetrahydrofolate dehydrogenase (NADP+) / methenyltetrahydrofolate cyclohydrolase: folD.
Step 4: 10-Formyltetrahydrofolate <=> Tetrahydrofolate. Reaction R00943. No gene is listed for this step.

[Assimilatory sulfate reduction, sulfate => H2S (module M00176, partly present)]
Step 1: Sulfate <=> Adenylyl sulfate. ATP + Sulfate <=> Diphosphate + Adenylyl sulfate (R00529, EC 2.7.7.4). Catalysed by sulfate adenylyltransferase subunit 1: cysNC (I598_3348); sulfate adenylyltransferase subunit 2: cysD (I598_3347); sulfate adenylyltransferase: cysC (I598_3345).
Step 2: Adenylyl sulfate <=> 3'-Phosphoadenylyl sulfate. Reaction R00509. No gene is listed for this step.
Step 3: 3'-Phosphoadenylyl sulfate <=> Sulfite. Thioredoxin + 3'-Phosphoadenylyl sulfate <=> Thioredoxin disulfide + Sulfite + Adenosine 3',5'-bisphosphate (R02021, EC 1.8.4.8). Catalysed by phosphoadenosine phosphosulfate reductase: cysH (I598_1528).
Step 4: Sulfite <=> Hydrogen sulfide. Hydrogen sulfide + 6 Oxidized ferredoxin + 3 H2O <=> Sulfite + 6 Reduced ferredoxin + 6 H+ (R00859, EC 1.8.7.1). Catalysed by sulfite reductase (ferredoxin): sir (I598_1527).

[Isoleucine biosynthesis, pyruvate => 2-oxobutanoate (module M00535, partly present)]
Step 1: Pyruvate <=> (R)-2-Methylmalate. Reaction R07399. No gene is listed for this step.
Step 2: (R)-2-Methylmalate <=> 2-Methylmaleate. (R)-2-Methylmalate <=> 2-Methylmaleate + H2O (R03896, EC 4.2.1.35). Catalysed by 3-isopropylmalate/(R)-2-methylmalate dehydratase large subunit: leuC; 3-isopropylmalate/(R)-2-methylmalate dehydratase small subunit: leuD.
Step 3: 2-Methylmaleate <=> D-erythro-3-Methylmalate. 2-Methylmaleate + H2O <=> D-erythro-3-Methylmalate (R03898, EC 4.2.1.35). Catalysed by 3-isopropylmalate/(R)-2-methylmalate dehydratase large subunit: leuC; 3-isopropylmalate/(R)-2-methylmalate dehydratase small subunit: leuD.
Step 4: D-erythro-3-Methylmalate <=> 2-Oxobutanoate. 2-Oxobutanoate + CO2 + NADH + H+ <=> D-erythro-3-Methylmalate + NAD+ (R00994, EC 1.1.1.85). Catalysed by 3-isopropylmalate dehydrogenase: leuB.

[Galactose degradation, Leloir pathway, galactose => alpha-D-glucose-1P (module M00632, partly present)]
Step 1: D-Galactose <=> alpha-D-Galactose (R10619, EC 5.1.3.3). Catalysed by aldose 1-epimerase: galM (I598_3397).
Step 2: alpha-D-Galactose <=> alpha-D-Galactose 1-phosphate. ATP + alpha-D-Galactose <=> ADP + alpha-D-Galactose 1-phosphate (R01092, EC 2.7.1.6). Catalysed by galactokinase: galK_2 (I598_1442).
Step 3: alpha-D-Galactose 1-phosphate + UDP-glucose <=> UDP-alpha-D-galactose + D-Glucose 1-phosphate. Reaction R00955. No gene is listed for this step.
Step 4: UDP-alpha-D-galactose <=> UDP-glucose. Reaction R00291 (galE_1, I598_0789, fcf1, galE_3, I598_2892, I598_2987), as in step 1 of module M01004.

[Trehalose biosynthesis, D-glucose-1P => trehalose (module M00565, partly present)]
Step 1: D-Glucose 1-phosphate <=> ADP-glucose. ATP + D-Glucose 1-phosphate <=> Diphosphate + ADP-glucose (R00948, EC 2.7.7.27). Catalysed by glucose-1-phosphate adenylyltransferase: glgC (I598_0855).
Step 2: ADP-glucose <=> Amylose. Reaction R02421. No gene is listed for this step.
Step 3: Amylose <=> Starch (R02110, EC 2.4.1.18). Catalysed by 1,4-alpha-glucan branching enzyme: glgB (I598_3465).
Step 4: Starch <=> Maltodextrin. Starch + n H2O <=> (n+1) Maltodextrin (R11261, EC 3.2.1.68). Catalysed by isoamylase: glgX (I598_3480).
Step 5: Maltodextrin <=> 1-alpha-D-[(1->4)-alpha-D-Glucosyl](n-1)-alpha-D-glucopyranoside. Reaction R01824. No gene is listed for this step.
Step 6: 1-alpha-D-[(1->4)-alpha-D-Glucosyl](n-1)-alpha-D-glucopyranoside <=> alpha,alpha-Trehalose. Reaction R11256. No gene is listed for this step.

[Thiamine salvage pathway, HMP/HET => TMP (module M00899, partly present)]
Step 1: 5-(2-Hydroxyethyl)-4-methylthiazole <=> 4-Methyl-5-(2-phosphooxyethyl)thiazole. Reaction R04448. No gene is listed for this step.
Step 2: New starting compound: 4-Amino-5-hydroxymethyl-2-methylpyrimidine <=> 4-Amino-2-methyl-5-(phosphooxymethyl)pyrimidine. ATP + 4-Amino-5-hydroxymethyl-2-methylpyrimidine <=> ADP + 4-Amino-2-methyl-5-(phosphooxymethyl)pyrimidine (R03471, EC 2.7.1.49). Catalysed by hydroxymethylpyrimidine/phosphomethylpyrimidine kinase: thiD.
Step 3: 4-Amino-2-methyl-5-(phosphooxymethyl)pyrimidine <=> 4-Amino-5-hydroxymethyl-2-methylpyrimidine diphosphate. Reaction R04509 (thiD), as in step 7 of module M00895.
Step 4: 4-Amino-5-hydroxymethyl-2-methylpyrimidine diphosphate + 4-Methyl-5-(2-phosphooxyethyl)thiazole <=> Thiamin monophosphate. 4-Amino-5-hydroxymethyl-2-methylpyrimidine diphosphate + 4-Methyl-5-(2-phosphooxyethyl)thiazole <=> Diphosphate + Thiamin monophosphate (R03223, EC 2.5.1.3). Catalysed by thiamine-phosphate pyrophosphorylase: thiE.

[Methionine degradation (module M00035, partly present)]
Step 1: L-Methionine <=> S-Adenosyl-L-methionine. Orthophosphate + Diphosphate + S-Adenosyl-L-methionine <=> ATP + L-Methionine + H2O (R00177, EC 2.5.1.6). Catalysed by S-adenosylmethionine synthetase: metK (I598_0598).
Step 2: S-Adenosyl-L-methionine <=> S-Adenosyl-L-homocysteine. Reaction R04858. No gene is listed for this step.
Step 3: S-Adenosyl-L-homocysteine <=> L-Homocysteine. S-Adenosyl-L-homocysteine + H2O <=> Adenosine + L-Homocysteine (R00192, EC 3.13.2.1). Catalysed by adenosylhomocysteinase: ahcY (I598_3362).
Step 4: L-Serine + L-Homocysteine <=> L-Cystathionine. Reaction R01290. No gene is listed for this step.

[Glycogen degradation, glycogen => glucose-6P (module M00855, partly present)]
Step 1: Starch <=> D-Glucose 1-phosphate. Starch + Orthophosphate <=> Amylose + D-Glucose 1-phosphate (R02111, EC 2.4.1.1). Catalysed by glycogen phosphorylase: malP (I598_0206); 4-alpha-glucanotransferase: malQ (I598_1159).
Step 2: D-Glucose 1-phosphate <=> D-Glucose 6-phosphate (R08639, EC 5.4.2.2). Catalysed by phosphoglucomutase: pgm.

[Guanine ribonucleotide degradation, GMP => Urate (module M00959, partly present)]
Step 1: GMP <=> Guanosine. GMP + H2O <=> Guanosine + Orthophosphate (R01227, EC 3.1.3.5). Catalysed by 5'-nucleotidase: cel5A, yhcR; 5'-nucleotidase: nagD.
Step 2: Guanosine <=> Guanine. Guanosine + Orthophosphate <=> Guanine + alpha-D-Ribose 1-phosphate (R02147, EC 2.4.2.1). Catalysed by purine-nucleoside phosphorylase: punA; purine-nucleoside/S-methyl-5'-thioadenosine phosphorylase / adenosine deaminase: yfiH.
Step 3: Guanine <=> Xanthine. Reaction R01676. No gene is listed for this step.
Step 4: Xanthine <=> Urate. Reaction R02103 or R02107. No gene is listed for this step.

[Zeaxanthin biosynthesis, lycopene => beta-carotene => zeaxanthin (module M01045, partly present)]
Step 1: Lycopene <=> gamma-Carotene (R05341, EC 5.5.1.19). Catalysed by lycopene beta-cyclase: crtL (I598_1140).
Step 2: gamma-Carotene <=> beta-Carotene (R03824, EC 5.5.1.19). Catalysed by lycopene beta-cyclase: crtL.
Step 3: beta-Carotene => beta-Cryptoxanthin. Reaction R07558. No gene is listed for this step.
Step 4: beta-Cryptoxanthin => Zeaxanthin. Reaction R07559. No gene is listed for this step.

[Further reactions]
* Acetoacetyl-[acp] <=> (3R)-3-Hydroxybutanoyl-[acyl-carrier protein]. (3R)-3-Hydroxybutanoyl-[acyl-carrier protein] + NADP+ <=> Acetoacetyl-[acp] + NADPH + H+ (R04533, EC 1.1.1.100). Catalysed by 3-oxoacyl-[acyl-carrier protein] reductase: novJ (I598_0815), actIII (I598_0931), fabG_4 (I598_2045), ywfH (I598_2462).
* Butyryl-[acp] + Malonyl-[acyl-carrier protein] <=> 3-Oxohexanoyl-[acp]. Butyryl-[acp] + Malonyl-[acyl-carrier protein] <=> 3-Oxohexanoyl-[acp] + CO2 + Acyl-carrier protein (R04952, EC 2.3.1.179). Catalysed by 3-oxoacyl-[acyl-carrier-protein] synthase II: fabF, kasA.
* 3-Oxohexanoyl-[acp] <=> (3R)-3-Hydroxyhexanoyl-[acyl-carrier protein]. (3R)-3-Hydroxyhexanoyl-[acyl-carrier protein] + NADP+ <=> 3-Oxohexanoyl-[acp] + NADPH + H+ (R04953, EC 1.1.1.100). Catalysed by 3-oxoacyl-[acyl-carrier protein] reductase: novJ, actIII, fabG_4, ywfH.
* Hexanoyl-[acp] + Malonyl-[acyl-carrier protein] <=> 3-Oxooctanoyl-[acp]. Hexanoyl-[acp] + Malonyl-[acyl-carrier protein] <=> 3-Oxooctanoyl-[acp] + CO2 + Acyl-carrier protein (R04957, EC 2.3.1.179). Catalysed by 3-oxoacyl-[acyl-carrier-protein] synthase II: fabF, kasA.
* 3-Oxooctanoyl-[acp] <=> (3R)-3-Hydroxyoctanoyl-[acyl-carrier protein]. (3R)-3-Hydroxyoctanoyl-[acyl-carrier protein] + NADP+ <=> 3-Oxooctanoyl-[acp] + NADPH + H+ (R04536, EC 1.1.1.100). Catalysed by 3-oxoacyl-[acyl-carrier protein] reductase: novJ, actIII, fabG_4, ywfH.
* Octanoyl-[acp] + Malonyl-[acyl-carrier protein] <=> 3-Oxodecanoyl-[acp]. Octanoyl-[acp] + Malonyl-[acyl-carrier protein] <=> 3-Oxodecanoyl-[acp] + CO2 + Acyl-carrier protein (R04960, EC 2.3.1.179). Catalysed by 3-oxoacyl-[acyl-carrier-protein] synthase II: fabF, kasA.
* 3-Oxodecanoyl-[acp] <=> (3R)-3-Hydroxydecanoyl-[acyl-carrier protein]. (3R)-3-Hydroxydecanoyl-[acyl-carrier protein] + NADP+ <=> 3-Oxodecanoyl-[acp] + NADPH (R04534, EC 1.1.1.100). Catalysed by 3-oxoacyl-[acyl-carrier protein] reductase: novJ, actIII, fabG_4, ywfH.
* Decanoyl-[acp] + Malonyl-[acyl-carrier protein] <=> 3-Oxododecanoyl-[acp]. Decanoyl-[acp] + Malonyl-[acyl-carrier protein] <=> 3-Oxododecanoyl-[acp] + CO2 + Acyl-carrier protein (R04963, EC 2.3.1.179). Catalysed by 3-oxoacyl-[acyl-carrier-protein] synthase II: fabF, kasA.
* 3-Oxododecanoyl-[acp] <=> (3R)-3-Hydroxydodecanoyl-[acyl-carrier protein]. (3R)-3-Hydroxydodecanoyl-[acyl-carrier protein] + NADP+ <=> 3-Oxododecanoyl-[acp] + NADPH + H+ (R04964, EC 1.1.1.100). Catalysed by 3-oxoacyl-[acyl-carrier protein] reductase: novJ, actIII, fabG_4, ywfH.
* Dodecanoyl-[acyl-carrier protein] + Malonyl-[acyl-carrier protein] <=> 3-Oxotetradecanoyl-[acp]. Dodecanoyl-[acyl-carrier protein] + Malonyl-[acyl-carrier protein] <=> 3-Oxotetradecanoyl-[acp] + CO2 + Acyl-carrier protein (R04726, EC 2.3.1.179). Catalysed by 3-oxoacyl-[acyl-carrier-protein] synthase II: fabF, kasA.
* 3-Oxotetradecanoyl-[acp] <=> (3R)-3-Hydroxytetradecanoyl-[acyl-carrier protein]. (3R)-3-Hydroxytetradecanoyl-[acyl-carrier protein] + NADP+ <=> 3-Oxotetradecanoyl-[acp] + NADPH + H+ (R04566, EC 1.1.1.100). Catalysed by 3-oxoacyl-[acyl-carrier protein] reductase: novJ, actIII, fabG_4, ywfH.
* Tetradecanoyl-[acp] + Malonyl-[acyl-carrier protein] <=> 3-Oxohexadecanoyl-[acp]. Tetradecanoyl-[acp] + Malonyl-[acyl-carrier protein] <=> 3-Oxohexadecanoyl-[acp] + CO2 + Acyl-carrier protein (R04968, EC 2.3.1.179). Catalysed by 3-oxoacyl-[acyl-carrier-protein] synthase II: fabF, kasA.
* 3-Oxohexadecanoyl-[acp] <=> (3R)-3-Hydroxypalmitoyl-[acyl-carrier protein]. (3R)-3-Hydroxypalmitoyl-[acyl-carrier protein] + NADP+ <=> 3-Oxohexadecanoyl-[acp] + NADPH + H+ (R04543, EC 1.1.1.100). Catalysed by 3-oxoacyl-[acyl-carrier protein] reductase: novJ, actIII, fabG_4, ywfH.
* 3-Oxopropanoate <=> 3-Hydroxypropanoate. 3-Hydroxypropanoate + NADP+ <=> 3-Oxopropanoate + NADPH + H+ (R09289, EC 1.1.1.-). Catalysed by 3-hydroxypropanoate dehydrogenase: rutE (I598_1584).
* Propanoyl-CoA <=> (S)-Methylmalonyl-CoA. ATP + Propanoyl-CoA + HCO3- <=> ADP + Orthophosphate + (S)-Methylmalonyl-CoA (R01859, EC 6.4.1.3). Catalysed by acetyl-CoA/propionyl-CoA/long-chain acyl-CoA carboxylase, biotin carboxylase, biotin carboxyl carrier protein: cfiB; propionyl-CoA/long-chain acyl-CoA carboxylase carboxyl transferase subunit: accD5 (I598_1302).
* Long-chain trans-2-enoyl-[acyl-carrier protein] => Long-chain acyl-[acyl-carrier protein]. Long-chain acyl-[acyl-carrier protein] + NAD+ <=> Long-chain trans-2-enoyl-[acyl-carrier protein] + NADH + H+ (R13261, EC 1.3.1.118). Catalysed by meromycolic acid enoyl-[acyl-carrier protein] reductase: inhA_2 (I598_0858).
* Very-long-chain trans-2-enoyl-[acyl-carrier protein] => Very-long-chain acyl-[acyl-carrier protein]. Very-long-chain acyl-[acyl-carrier protein] + NAD+ <=> Very-long-chain trans-2-enoyl-[acyl-carrier protein] + NADH + H+ (R13265, EC 1.3.1.118). Catalysed by meromycolic acid enoyl-[acyl-carrier protein] reductase: inhA_2.
* Ultra-long-chain mono-unsaturated trans-2-enoyl-[acyl-carrier protein] <=> Ultra-long-chain mono-unsaturated acyl-[acyl-carrier protein]. Ultra-long-chain mono-unsaturated acyl-[acyl-carrier protein] + NAD+ <=> Ultra-long-chain mono-unsaturated trans-2-enoyl-[acyl-carrier protein] + NADH + H+ (R13269, EC 1.3.1.118). Catalysed by meromycolic acid enoyl-[acyl-carrier protein] reductase: inhA_2.
* Ultra-long-chain di-unsaturated trans-2-enoyl-[acyl-carrier protein] <=> Ultra-long-chain di-unsaturated acyl-[acyl-carrier protein]. Ultra-long-chain di-unsaturated acyl-[acyl-carrier protein] + NAD+ <=> Ultra-long-chain di-unsaturated trans-2-enoyl-[acyl-carrier protein] + NADH + H+ (R13273, EC 1.3.1.118). Catalysed by meromycolic acid enoyl-[acyl-carrier protein] reductase: inhA_2.
* Catechol <=> 2-Hydroxymuconate semialdehyde. Catechol + Oxygen <=> 2-Hydroxymuconate semialdehyde (R00816, EC 1.13.11.2). Catalysed by catechol 2,3-dioxygenase: catE (I598_1481).
* 2-Hydroxymuconate <=> gamma-Oxalocrotonate (R03966, EC 5.3.2.6). Catalysed by 4-oxalocrotonate tautomerase: I598_2668.
* 4-Methylcatechol <=> 2-Hydroxy-5-methyl-cis,cis-muconic semialdehyde. 4-Methylcatechol + Oxygen <=> 2-Hydroxy-5-methyl-cis,cis-muconic semialdehyde (R05295, EC 1.13.11.2). Catalysed by catechol 2,3-dioxygenase: catE.
* 2-Hydroxy-5-methyl-cis,cis-muconate <=> 2-Oxo-5-methyl-cis-muconate (R05389, EC 5.3.2.6). Catalysed by 4-oxalocrotonate tautomerase: I598_2668.
* OPC8-CoA <=> trans-2-Enoyl-OPC8-CoA. OPC8-CoA + FAD <=> trans-2-Enoyl-OPC8-CoA + FADH2 (R07888, EC 1.3.3.6). Catalysed by acyl-CoA oxidase: fadE.
* 3-Oxo-OPC8-CoA <=> OPC6-CoA. OPC6-CoA + Acetyl-CoA <=> CoA + 3-Oxo-OPC8-CoA (R07891, EC 2.3.1.16). Catalysed by acetyl-CoA acyltransferase: paaJ.
* OPC6-CoA <=> trans-2-Enoyl-OPC6-CoA. OPC6-CoA + FAD <=> trans-2-Enoyl-OPC6-CoA + FADH2 (R07892, EC 1.3.3.6). Catalysed by acyl-CoA oxidase: fadE.
* 3-Oxo-OPC6-CoA <=> OPC4-CoA. OPC4-CoA + Acetyl-CoA <=> CoA + 3-Oxo-OPC6-CoA (R07895, EC 2.3.1.16). Catalysed by acetyl-CoA acyltransferase: paaJ.
* OPC4-CoA <=> trans-2-Enoyl-OPC4-CoA. OPC4-CoA + FAD <=> trans-2-Enoyl-OPC4-CoA + FADH2 (R07896, EC 1.3.3.6). Catalysed by acyl-CoA oxidase: fadE.
* 3-Oxo-OPC4-CoA <=> (+)-7-Isojasmonic acid CoA. (+)-7-Isojasmonic acid CoA + Acetyl-CoA <=> CoA + 3-Oxo-OPC4-CoA (R07899, EC 2.3.1.16). Catalysed by acetyl-CoA acyltransferase: paaJ.
* Phosphoenolpyruvate <=> Oxaloacetate. Orthophosphate + Oxaloacetate <=> H2O + Phosphoenolpyruvate + CO2 (R00345, EC 4.1.1.31). Catalysed by phosphoenolpyruvate carboxylase: ppc (I598_2713).
* 2-Oxoglutarate <=> L-Glutamate. L-Glutamate + NADP+ + H2O <=> 2-Oxoglutarate + Ammonia + NADPH + H+ (R00248, EC 1.4.1.13, 1.4.1.3). Catalysed by glutamate dehydrogenase (NAD(P)+): gdhA (I598_3287); glutamate synthase (NADPH) large chain: gltB_2 (I598_0755); glutamate synthase (NADPH) small chain: gltB_1 (I598_0754).
* D-Erythrose 4-phosphate + Glycerone phosphate <=> Sedoheptulose 1,7-bisphosphate. Sedoheptulose 1,7-bisphosphate <=> Glycerone phosphate + D-Erythrose 4-phosphate (R01829, EC 4.1.2.13). Catalysed by fructose-bisphosphate aldolase, class II: fba.
* 5'-Methylthioadenosine <=> S-Methyl-5-thio-D-ribose 1-phosphate. 5'-Methylthioadenosine + Orthophosphate <=> Adenine + S-Methyl-5-thio-D-ribose 1-phosphate (R01402, EC 2.4.2.28). Catalysed by purine-nucleoside/S-methyl-5'-thioadenosine phosphorylase / adenosine deaminase: yfiH.
* Geranylgeranyl diphosphate <=> Prephytoene diphosphate. 2 Geranylgeranyl diphosphate <=> Diphosphate + Prephytoene diphosphate (R02065, EC 2.5.1.32). Catalysed by 15-cis-phytoene synthase: crtB (I598_2037).
* Prephytoene diphosphate <=> 15-cis-Phytoene. Prephytoene diphosphate <=> Diphosphate + 15-cis-Phytoene (R04218, EC 2.5.1.32). Catalysed by 15-cis-phytoene synthase: crtB.
* 5-Methylphenazine-1-carboxylate <=> Pyocyanine. 5-Methylphenazine-1-carboxylate + NADH + Oxygen <=> Pyocyanine + NAD+ + CO2 + H2O (R11346, EC 1.14.13.218). Catalysed by 5-methylphenazine-1-carboxylate 1-monooxygenase: hpxO_3 (I598_2461).
* Dolichyl phosphate D-mannose + [Protein]-L-serine <=> (Man)1 (Ser/Thr)1. Dolichyl phosphate D-mannose + [Protein]-L-serine <=> Dolichyl phosphate + G13027 (R07620, EC 2.4.1.109). Catalysed by dolichyl-phosphate-mannose-protein mannosyltransferase: pmt (I598_3166).
* 5-Oxopentanoate <=> Glutarate. 5-Oxopentanoate + NAD+ + H2O <=> Glutarate + NADH + H+ (R02401, EC 1.2.1.20). Catalysed by succinate-semialdehyde dehydrogenase / glutarate-semialdehyde dehydrogenase: gabD1, gabD, gabD2, davD.
* Glutaryl-CoA <=> Crotonoyl-CoA. Glutaryl-CoA + Electron-transferring flavoprotein <=> Crotonoyl-CoA + Reduced electron-transferring flavoprotein + CO2 (R02488, EC 1.3.8.6). Catalysed by glutaryl-CoA dehydrogenase: mmgC_1 (I598_0818), mmgC_2 (I598_2891).
* D-Glycerate <=> 2-Phospho-D-glycerate. D-Glycerate + ATP <=> 2-Phospho-D-glycerate + ADP (R08572, EC 2.7.1.165). Catalysed by glycerate 2-kinase: garK (I598_3282).
* 2-Phosphoglycolate <=> Glycolate. 2-Phosphoglycolate + H2O <=> Glycolate + Orthophosphate (R01334, EC 3.1.3.18). Catalysed by phosphoglycolate phosphatase: I598_1849.
* Malonyl-[acp] methyl ester <=> 3-Ketoglutaryl-[acp] methyl ester. Malonyl-[acp] methyl ester + Malonyl-[acyl-carrier protein] <=> 3-Ketoglutaryl-[acp] methyl ester + CO2 + Acyl-carrier protein (R10115, EC 2.3.1.179). Catalysed by 3-oxoacyl-[acyl-carrier-protein] synthase II: fabF, kasA.
* 3-Ketoglutaryl-[acp] methyl ester <=> 3-Hydroxyglutaryl-[acp] methyl ester. 3-Ketoglutaryl-[acp] methyl ester + NADPH + H+ <=> 3-Hydroxyglutaryl-[acp] methyl ester + NADP+ (R10116, EC 1.1.1.100). Catalysed by 3-oxoacyl-[acyl-carrier protein] reductase: novJ, actIII, fabG_4, ywfH.
* Glutaryl-[acp] methyl ester <=> 3-Ketopimeloyl-[acp] methyl ester. Glutaryl-[acp] methyl ester + Malonyl-[acyl-carrier protein] <=> 3-Ketopimeloyl-[acp] methyl ester + CO2 + Acyl-carrier protein (R10119, EC 2.3.1.179). Catalysed by 3-oxoacyl-[acyl-carrier-protein] synthase II: fabF, kasA.
* 3-Ketopimeloyl-[acp] methyl ester <=> 3-Hydroxypimeloyl-[acp] methyl ester. 3-Ketopimeloyl-[acp] methyl ester + NADPH + H+ <=> 3-Hydroxypimeloyl-[acp] methyl ester + NADP+ (R10120, EC 1.1.1.100). Catalysed by 3-oxoacyl-[acyl-carrier protein] reductase: novJ, actIII, fabG_4, ywfH.
* 2-Methoxy-6-all-trans-polyprenyl-1,4-benzoquinol <=> 5-Methoxy-2-methyl-3-(all-trans-polyprenyl)benzene-1,4-diol. S-Adenosyl-L-methionine + 2-Methoxy-6-all-trans-polyprenyl-1,4-benzoquinol <=> S-Adenosyl-L-homocysteine + 5-Methoxy-2-methyl-3-(all-trans-polyprenyl)benzene-1,4-diol (R09737, EC 2.1.1.201). Catalysed by demethylmenaquinone methyltransferase / 2-methoxy-6-polyprenyl-1,4-benzoquinol methylase: ubiE_3.
* UDP-glucose <=> UDP-glucuronate. UDP-glucose + H2O + 2 NAD+ <=> UDP-glucuronate + 2 NADH + 2 H+ (R00286, EC 1.1.1.22). Catalysed by UDPglucose 6-dehydrogenase: tuaD (I598_3313).
* D-Xylulose <=> D-Xylulose 5-phosphate. ATP + D-Xylulose <=> ADP + D-Xylulose 5-phosphate (R01639, EC 2.7.1.17). Catalysed by xylulokinase: xylB_2 (I598_3139).
* N1-(5-Phospho-alpha-D-ribosyl)-5,6-dimethylbenzimidazole <=> alpha-Ribazole. N1-(5-Phospho-alpha-D-ribosyl)-5,6-dimethylbenzimidazole + H2O <=> alpha-Ribazole + Orthophosphate (R04594, EC 3.1.3.73). Catalysed by alpha-ribazole phosphatase: pspA_1 (I598_0325).
* trans-Cinnamate <=> cis-3-(3-Carboxyethenyl)-3,5-cyclohexadiene-1,2-diol. trans-Cinnamate + Oxygen + NADH + H+ <=> cis-3-(3-Carboxyethenyl)-3,5-cyclohexadiene-1,2-diol + NAD+ (R06783, EC 1.14.12.19). Catalysed by 3-phenylpropionate/trans-cinnamate dioxygenase ferredoxin reductase component: thcD (I598_2943); 3-phenylpropionate/trans-cinnamate dioxygenase ferredoxin component: todB (I598_0893).
* 2-(1,2-Epoxy-1,2-dihydrophenyl)acetyl-CoA <=> 2-Oxepin-2(3H)-ylideneacetyl-CoA (R09837, EC 5.3.3.18). Catalysed by 2-(1,2-epoxy-1,2-dihydrophenyl)acetyl-CoA isomerase: paaG_2 (I598_0228).
* 3-Oxo-5,6-dehydrosuberyl-CoA <=> 5-Carboxy-2-pentenoyl-CoA. 3-Oxo-5,6-dehydrosuberyl-CoA + CoA <=> 5-Carboxy-2-pentenoyl-CoA + Acetyl-CoA (R09839, EC 2.3.1.223). Catalysed by 2-(1,2-epoxy-1,2-dihydrophenyl)acetyl-CoA isomerase: paaG_2.
* 3-Oxoadipyl-CoA <=> Succinyl-CoA. Succinyl-CoA + Acetyl-CoA <=> CoA + 3-Oxoadipyl-CoA (R00829, EC 2.3.1.16). Catalysed by acetyl-CoA acyltransferase: paaJ.
* Pyruvate <=> L-Alanine. L-Alanine + 2-Oxoglutarate <=> Pyruvate + L-Glutamate (R00258, EC 2.6.1.2). Catalysed by alanine-synthesizing transaminase: alaA (I598_2174).
* 5,10-Methylenetetrahydromethanopterin <=> 5-Methyl-5,6,7,8-tetrahydromethanopterin. 5,10-Methylenetetrahydromethanopterin + Reduced coenzyme F420 <=> 5-Methyl-5,6,7,8-tetrahydromethanopterin + Coenzyme F420 (R04464, EC 1.5.98.2). Catalysed by 5,10-methylenetetrahydromethanopterin reductase: fgd1_2 (I598_2061).
* (6Z,9Z,12Z,15Z,18Z,21Z)-Tetracosahexaenoyl-CoA => (2E,6Z,9Z,12Z,15Z,18Z,21Z)-Tetracosaheptaenoyl-CoA. (6Z,9Z,12Z,15Z,18Z,21Z)-Tetracosahexaenoyl-CoA + Oxygen <=> (2E,6Z,9Z,12Z,15Z,18Z,21Z)-Tetracosaheptaenoyl-CoA + Hydrogen peroxide (R07934, EC 1.3.3.6). Catalysed by acyl-CoA oxidase: fadE.
* (6Z,9Z,12Z,15Z,18Z)-Tetracosapentaenoyl-CoA => (2E,6Z,9Z,12Z,15Z,18Z)-Tetracosahexaenoyl-CoA. (6Z,9Z,12Z,15Z,18Z)-Tetracosapentaenoyl-CoA + Oxygen <=> (2E,6Z,9Z,12Z,15Z,18Z)-Tetracosahexaenoyl-CoA + Hydrogen peroxide (R07950, EC 1.3.3.6). Catalysed by acyl-CoA oxidase: fadE.
* Anthraniloyl-CoA <=> 2-Methylquinolin-4-ol. Anthraniloyl-CoA + 2 Malonyl-CoA <=> 2-Methylquinolin-4-ol + 3 CO2 + 3 CoA (R12049, EC 2.3.1.-). Catalysed by acyl carrier protein: acpP (I598_0289).
* Indoleglycerol phosphate <=> Indole. Indoleglycerol phosphate <=> Indole + D-Glyceraldehyde 3-phosphate (R02340, EC 4.2.1.20). Catalysed by tryptophan synthase alpha chain: trpA; tryptophan synthase beta chain: trpB.
* Acetate <=> Acetyl-CoA. ATP + Acetate + CoA <=> AMP + Diphosphate + Acetyl-CoA (R00235, EC 6.2.1.1). Catalysed by acetyl-CoA synthetase: acsA (I598_1979).
* 5,10-Methylenetetrahydrofolate <=> 5-Methyltetrahydrofolate. 5-Methyltetrahydrofolate + NAD+ <=> 5,10-Methylenetetrahydrofolate + NADH + H+ (R07168, EC 1.5.1.54). Catalysed by methylenetetrahydrofolate reductase (NADH): metF (I598_2534).
* 2-Oxo-3-hydroxy-4-phosphobutanoate <=> O-Phospho-4-hydroxy-L-threonine. O-Phospho-4-hydroxy-L-threonine + 2-Oxoglutarate <=> 2-Oxo-3-hydroxy-4-phosphobutanoate + L-Glutamate (R05085, EC 2.6.1.52). Catalysed by phosphoserine aminotransferase: serC.
* Pyridoxine phosphate <=> Pyridoxal phosphate. Pyridoxine phosphate + Oxygen <=> Hydrogen peroxide + Pyridoxal phosphate (R00278, EC 1.4.3.5). Catalysed by pyridoxamine 5'-phosphate oxidase: phzG (I598_0178).
* L-Lysine <=> Cadaverine. L-Lysine <=> Cadaverine + CO2 (R00462, EC 4.1.1.18). Catalysed by lysine decarboxylase: ddc (I598_1669).
* Thiamin monophosphate <=> Thiamine. Thiamin monophosphate + H2O <=> Thiamine + Orthophosphate (R02135, EC 3.1.3.100). Catalysed by ribosome biogenesis GTPase / thiamine phosphate phosphatase: rsgA (I598_3387).
* L-Threonine <=> 2-Oxobutanoate. L-Threonine <=> 2-Oxobutanoate + Ammonia (R00996, EC 4.3.1.19). Catalysed by threonine dehydratase: tdcB_1 (I598_0664), tdcB_2 (I598_3266).
* (Gal)1 (GlcNAc)2 (S)1 <=> (Gal)1 (GlcNAc)1 (S)1. G13074 + H2O <=> G01391 + N-Acetyl-D-glucosamine (R07809, EC 3.2.1.52). Catalysed by hexosaminidase: exo_I (I598_1267), I598_3165.
* (Gal)1 (GlcNAc)2 (S)2 <=> (Gal)1 (GlcNAc)1 (S)1. G13073 + H2O <=> G01391 + N-Acetyl-D-glucosamine 6-sulfate (R07810, EC 3.2.1.52). Catalysed by hexosaminidase: exo_I, I598_3165.
